A KEGG organism pathway
Organism: Actinoplanes sp. SE50 (Prokaryotes > Bacteria > Actinomycetota > Actinoplanes) (part 4 of 8)
Genes are placed on KEGG's reference pathway by orthology. The organism may not use every step.

## Reaction sequence 59
Step 4: (2S)-Lactyl-2-diphospho-5'-guanosine + 7,8-Didemethyl-8-hydroxy-5-deazariboflavin <=> Coenzyme F420-0. 7,8-Didemethyl-8-hydroxy-5-deazariboflavin + (2S)-Lactyl-2-diphospho-5'-guanosine <=> Coenzyme F420-0 + GMP (R09398, EC 2.7.8.28). Catalysed by LPPG:FO 2-phospho-L-lactate transferase: ACWT_0930.
Step 5: Coenzyme F420-0 <=> Coenzyme F420-1. Coenzyme F420-0 + GTP + L-Glutamate <=> Coenzyme F420-1 + GDP + Orthophosphate (R09399, EC 6.3.2.31). Catalysed by coenzyme F420-0:L-glutamate ligase / coenzyme F420-1:gamma-L-glutamate ligase: ACWT_0929.
Step 6: Coenzyme F420-1 <=> Coenzyme F420. Coenzyme F420-1 + GTP + L-Glutamate <=> Coenzyme F420 + GDP + Orthophosphate (R09400, EC 6.3.2.34). Catalysed by coenzyme F420-0:L-glutamate ligase / coenzyme F420-1:gamma-L-glutamate ligase: ACWT_0929.

## Reaction sequence 60 (genes listed for only part of it)
Step 1: Phenylacetic acid <=> Phenylacetyl-CoA. Reaction R02539. No gene is listed for this step.
Step 2: Phenylacetyl-CoA <=> 2-(1,2-Epoxy-1,2-dihydrophenyl)acetyl-CoA. Phenylacetyl-CoA + Oxygen + NADPH + H+ <=> 2-(1,2-Epoxy-1,2-dihydrophenyl)acetyl-CoA + H2O + NADP+ (R09838, EC 1.14.13.149). Catalysed by ring-1,2-phenylacetyl-CoA epoxidase subunit PaaA: ACWT_2635; ring-1,2-phenylacetyl-CoA epoxidase subunit PaaB: ACWT_2636; ring-1,2-phenylacetyl-CoA epoxidase subunit PaaC: ACWT_2637; ring-1,2-phenylacetyl-CoA epoxidase subunit PaaD: ACWT_2638; ring-1,2-phenylacetyl-CoA epoxidase subunit PaaE: ACWT_2639.
Step 3: 2-(1,2-Epoxy-1,2-dihydrophenyl)acetyl-CoA <=> 2-Oxepin-2(3H)-ylideneacetyl-CoA (R09837, EC 5.3.3.18). Catalysed by 2-(1,2-epoxy-1,2-dihydrophenyl)acetyl-CoA isomerase: ACWT_5386, ACWT_7715.
Step 4: 2-Oxepin-2(3H)-ylideneacetyl-CoA <=> 3-Oxo-5,6-dehydrosuberyl-CoA semialdehyde. Reaction R09836. No gene is listed for this step.
Step 5: 3-Oxo-5,6-dehydrosuberyl-CoA semialdehyde <=> 3-Oxo-5,6-dehydrosuberyl-CoA. Reaction R09820. No gene is listed for this step.
Step 6: 3-Oxo-5,6-dehydrosuberyl-CoA <=> 5-Carboxy-2-pentenoyl-CoA. 3-Oxo-5,6-dehydrosuberyl-CoA + CoA <=> 5-Carboxy-2-pentenoyl-CoA + Acetyl-CoA (R09839, EC 2.3.1.223). Catalysed by 2-(1,2-epoxy-1,2-dihydrophenyl)acetyl-CoA isomerase: ACWT_5386, ACWT_7715.
Step 7: 5-Carboxy-2-pentenoyl-CoA <=> (3S)-3-Hydroxyadipyl-CoA. 5-Carboxy-2-pentenoyl-CoA + H2O <=> (3S)-3-Hydroxyadipyl-CoA (R06942, EC 4.2.1.17). Catalysed by enoyl-CoA hydratase: ACWT_7273; 3-hydroxyacyl-CoA dehydrogenase / enoyl-CoA hydratase / 3-hydroxybutyryl-CoA epimerase: ACWT_2373.
Step 8: (3S)-3-Hydroxyadipyl-CoA <=> 3-Oxoadipyl-CoA. (3S)-3-Hydroxyadipyl-CoA + NAD+ <=> 3-Oxoadipyl-CoA + NADH + H+ (R06941, EC 1.1.1.157, 1.1.1.35). Catalysed by 3-hydroxybutyryl-CoA dehydrogenase: ACWT_7306; 3-hydroxyacyl-CoA dehydrogenase / enoyl-CoA hydratase / 3-hydroxybutyryl-CoA epimerase: ACWT_2373.
Step 9: 3-Oxoadipyl-CoA <=> Succinyl-CoA. Succinyl-CoA + Acetyl-CoA <=> CoA + 3-Oxoadipyl-CoA (R00829, EC 2.3.1.16). Catalysed by acetyl-CoA acyltransferase: ACWT_4156, ACWT_6959.

## Reaction sequence 61 (genes listed for only part of it)
Step 1: L-Tryptophan <=> L-Formylkynurenine. L-Tryptophan + Oxygen <=> L-Formylkynurenine (R00678, EC 1.13.11.11). Catalysed by tryptophan 2,3-dioxygenase: ACWT_6702.
Step 2: L-Formylkynurenine <=> L-Kynurenine. Reaction R01959. No gene is listed for this step.
Step 3: L-Kynurenine <=> 3-Hydroxy-L-kynurenine. Reaction R01960. No gene is listed for this step.
Step 4: 3-Hydroxy-L-kynurenine <=> 3-Hydroxyanthranilate. 3-Hydroxy-L-kynurenine + H2O <=> 3-Hydroxyanthranilate + L-Alanine (R02668, EC 3.7.1.3). Catalysed by kynureninase: ACWT_6701.
Step 5: 3-Hydroxyanthranilate <=> 2-Amino-3-carboxymuconate semialdehyde. Reaction R02665. No gene is listed for this step.
Step 6: 2-Amino-3-carboxymuconate semialdehyde <=> Quinolinate. Quinolinate + H2O <=> 2-Amino-3-carboxymuconate semialdehyde (R04293). Non-enzymatic.
Step 7: Quinolinate <=> Nicotinate D-ribonucleotide. Reaction R03348 (ACWT_7929), as in step 3 of reaction sequence 20.
Step 8: Nicotinate D-ribonucleotide <=> Deamino-NAD+. Reaction R03005 (ACWT_1262, ACWT_0454), as in step 4 of reaction sequence 20.
Step 9: Deamino-NAD+ <=> NAD+. Reaction R00189 (ACWT_4467), as in step 5 of reaction sequence 20. Alternatively: Reaction R00257 (ACWT_1442), as in step 5 of reaction sequence 20.

## Reaction sequence 62 (genes listed for only part of it)
Step 1: Sulfur-carrier protein <=> Adenylyl-[sulfur-carrier protein]. Reaction R07459. No gene is listed for this step.
Step 2: Adenylyl-[sulfur-carrier protein] <=> Thiocarboxy-[sulfur-carrier protein]. Reaction R07461. No gene is listed for this step.
Step 3: New starting compound: Glycine <=> Iminoglycine. Glycine + Oxygen <=> Iminoglycine + Hydrogen peroxide (R07463, EC 1.4.3.19). Catalysed by glycine oxidase: ACWT_0701.
Step 4: 1-Deoxy-D-xylulose 5-phosphate + Iminoglycine + Thiocarboxy-[sulfur-carrier protein] <=> 2-[(2R,5Z)-2-Carboxy-4-methylthiazol-5(2H)-ylidene]ethyl phosphate. 1-Deoxy-D-xylulose 5-phosphate + Iminoglycine + Thiocarboxy-[sulfur-carrier protein] <=> 2-[(2R,5Z)-2-Carboxy-4-methylthiazol-5(2H)-ylidene]ethyl phosphate + Sulfur-carrier protein + 2 H2O (R10247, EC 2.8.1.10). Catalysed by thiazole synthase: ACWT_0703.
Step 5: 2-[(2R,5Z)-2-Carboxy-4-methylthiazol-5(2H)-ylidene]ethyl phosphate <=> 2-(2-Carboxy-4-methylthiazol-5-yl)ethyl phosphate. Reaction R09977. No gene is listed for this step.
Step 6: New starting compound: Aminoimidazole ribotide <=> 4-Amino-2-methyl-5-(phosphooxymethyl)pyrimidine. Aminoimidazole ribotide + S-Adenosyl-L-methionine <=> 4-Amino-2-methyl-5-(phosphooxymethyl)pyrimidine + 5'-Deoxyadenosine + L-Methionine + Formate + CO (R03472, EC 4.1.99.17). Catalysed by phosphomethylpyrimidine synthase: ACWT_0706.
Step 7: 4-Amino-2-methyl-5-(phosphooxymethyl)pyrimidine <=> 4-Amino-5-hydroxymethyl-2-methylpyrimidine diphosphate. ATP + 4-Amino-2-methyl-5-(phosphooxymethyl)pyrimidine <=> ADP + 4-Amino-5-hydroxymethyl-2-methylpyrimidine diphosphate (R04509, EC 2.7.4.7). Catalysed by hydroxymethylpyrimidine/phosphomethylpyrimidine kinase: ACWT_0705.
Step 8: 4-Amino-5-hydroxymethyl-2-methylpyrimidine diphosphate + 2-(2-Carboxy-4-methylthiazol-5-yl)ethyl phosphate <=> Thiamin monophosphate. 4-Amino-5-hydroxymethyl-2-methylpyrimidine diphosphate + 2-(2-Carboxy-4-methylthiazol-5-yl)ethyl phosphate <=> Thiamin monophosphate + Diphosphate + CO2 (R10712, EC 2.5.1.3). Catalysed by thiamine-phosphate pyrophosphorylase: ACWT_0700, ACWT_0704.
Step 9: Thiamin monophosphate <=> Thiamin diphosphate. ATP + Thiamin monophosphate <=> ADP + Thiamin diphosphate (R00617, EC 2.7.4.16). Catalysed by thiamine-monophosphate kinase: ACWT_7201.

## Reaction sequence 63 (genes listed for only part of it)
Step 1: Chorismate <=> 4-Hydroxybenzoate. Reaction R01302. No gene is listed for this step.
Step 2: 4-Hydroxybenzoate + all-trans-Polyprenyl diphosphate <=> 4-Hydroxy-3-polyprenylbenzoate. all-trans-Polyprenyl diphosphate + 4-Hydroxybenzoate <=> 4-Hydroxy-3-polyprenylbenzoate + Diphosphate (R05000, EC 2.5.1.39). Catalysed by 4-hydroxybenzoate polyprenyltransferase: ACWT_0297.
Step 3: 4-Hydroxy-3-polyprenylbenzoate <=> 2-Polyprenylphenol. 2-Polyprenylphenol + CO2 <=> 4-Hydroxy-3-polyprenylbenzoate (R04985, EC 4.1.1.98). Catalysed by 4-hydroxy-3-polyprenylbenzoate decarboxylase: ACWT_0296; flavin prenyltransferase: ACWT_0298.
Step 4: 2-Polyprenylphenol <=> 2-Polyprenyl-6-hydroxyphenol. Reaction R08768. No gene is listed for this step.
Step 5: 2-Polyprenyl-6-hydroxyphenol <=> 2-Polyprenyl-6-methoxyphenol. 2-Polyprenyl-6-hydroxyphenol + S-Adenosyl-L-methionine <=> 2-Polyprenyl-6-methoxyphenol + S-Adenosyl-L-homocysteine (R08769, EC 2.1.1.222). Catalysed by 2-polyprenyl-6-hydroxyphenyl methylase / 3-demethylubiquinone-9 3-methyltransferase: ACWT_7911.
Step 6: 2-Polyprenyl-6-methoxyphenol <=> 2-Methoxy-6-all-trans-polyprenyl-1,4-benzoquinol. Reaction R12658. No gene is listed for this step.
Step 7: 2-Methoxy-6-all-trans-polyprenyl-1,4-benzoquinol <=> 5-Methoxy-2-methyl-3-(all-trans-polyprenyl)benzene-1,4-diol. S-Adenosyl-L-methionine + 2-Methoxy-6-all-trans-polyprenyl-1,4-benzoquinol <=> S-Adenosyl-L-homocysteine + 5-Methoxy-2-methyl-3-(all-trans-polyprenyl)benzene-1,4-diol (R09737, EC 2.1.1.201). Catalysed by demethylmenaquinone methyltransferase / 2-methoxy-6-polyprenyl-1,4-benzoquinol methylase: ACWT_0327.
Step 8: 5-Methoxy-2-methyl-3-(all-trans-polyprenyl)benzene-1,4-diol <=> 3-Demethylubiquinol. Reaction R12067. No gene is listed for this step.
Step 9: 3-Demethylubiquinol <=> Ubiquinol. S-Adenosyl-L-methionine + 3-Demethylubiquinol <=> S-Adenosyl-L-homocysteine + Ubiquinol (R12657, EC 2.1.1.64). Catalysed by 2-polyprenyl-6-hydroxyphenyl methylase / 3-demethylubiquinone-9 3-methyltransferase: ACWT_7911.

## Reaction sequence 64 (genes listed for only part of it)
Step 1: D-Glucose 1-phosphate <=> ADP-glucose. Reaction R00948 (ACWT_4965), as in step 3 of reaction sequence 41.
Step 2: ADP-glucose <=> Amylose. Reaction R02421. No gene is listed for this step.
Step 3: Amylose <=> Starch. Reaction R02110 (ACWT_5089, ACWT_5202), as in step 5 of reaction sequence 41.
Step 4: Starch <=> Maltodextrin. Starch + n H2O <=> (n+1) Maltodextrin (R11261, EC 3.2.1.68). Catalysed by isoamylase: ACWT_2701, ACWT_4557, ACWT_6493.
Step 5: Maltodextrin <=> 1-alpha-D-[(1->4)-alpha-D-Glucosyl](n-1)-alpha-D-glucopyranoside (R01824, EC 5.4.99.15). Catalysed by (1->4)-alpha-D-glucan 1-alpha-D-glucosylmutase: ACWT_6492.
Step 6: 1-alpha-D-[(1->4)-alpha-D-Glucosyl](n-1)-alpha-D-glucopyranoside <=> alpha,alpha-Trehalose. 1-alpha-D-[(1->4)-alpha-D-Glucosyl](n-1)-alpha-D-glucopyranoside + H2O <=> alpha,alpha-Trehalose + Maltodextrin (R11256, EC 3.2.1.141). Catalysed by maltooligosyltrehalose trehalohydrolase: ACWT_6491.

## Reaction sequence 65 (genes listed for only part of it)
Step 1: Oxaloacetate + Propanoyl-CoA <=> 2-Methylcitrate. Reaction R00931. No gene is listed for this step.
Step 2: 2-Methylcitrate <=> 2-Methyl-trans-aconitate. Reaction R11263. No gene is listed for this step.
Step 3: 2-Methyl-trans-aconitate <=> (Z)-But-2-ene-1,2,3-tricarboxylate. Reaction R11264. No gene is listed for this step.
Step 4: (Z)-But-2-ene-1,2,3-tricarboxylate <=> (2S,3R)-3-Hydroxybutane-1,2,3-tricarboxylate. (2S,3R)-3-Hydroxybutane-1,2,3-tricarboxylate <=> (Z)-But-2-ene-1,2,3-tricarboxylate + H2O (R04425, EC 4.2.1.99). Catalysed by aconitate hydratase A / 2-methylisocitrate dehydratase: ACWT_1780.
Step 5: (2S,3R)-3-Hydroxybutane-1,2,3-tricarboxylate <=> Succinate. (2S,3R)-3-Hydroxybutane-1,2,3-tricarboxylate <=> Pyruvate + Succinate (R00409, EC 4.1.3.30). Catalysed by isocitrate/methylisocitrate lyase: ACWT_5027; methylisocitrate lyase: ACWT_5435.
Step 6: Succinate <=> Fumarate. Reaction R02164 (ACWT_1600, ACWT_7524, ACWT_1599, ACWT_7525, ACWT_1601), as in step 8 of reaction sequence 2.
Step 7: Fumarate <=> (S)-Malate. Reaction R01082 (ACWT_7894, ACWT_7891), as in step 9 of reaction sequence 2.
Step 8: (S)-Malate <=> Oxaloacetate. Reaction R00342 (ACWT_2255), as in step 10 of reaction sequence 2.

## Reaction sequence 66 (genes listed for only part of it)
Step 1: D-Glucuronate <=> D-Fructuronate (R01482, EC 5.3.1.12). Catalysed by glucuronate isomerase: ACWT_5250.
Step 2: D-Fructuronate <=> D-Mannonate. D-Mannonate + NAD+ <=> D-Fructuronate + NADH + H+ (R02454, EC 1.1.1.57). Catalysed by fructuronate reductase: ACWT_5249.
Step 3: D-Mannonate <=> 2-Dehydro-3-deoxy-D-gluconate. Reaction R05606. No gene is listed for this step.
Step 4: 2-Dehydro-3-deoxy-D-gluconate <=> 2-Dehydro-3-deoxy-6-phospho-D-gluconate. ATP + 2-Dehydro-3-deoxy-D-gluconate <=> ADP + 2-Dehydro-3-deoxy-6-phospho-D-gluconate (R01541, EC 2.7.1.45). Catalysed by 2-dehydro-3-deoxygluconokinase: ACWT_6685.
Step 5: 2-Dehydro-3-deoxy-6-phospho-D-gluconate <=> Pyruvate + D-Glyceraldehyde 3-phosphate. 2-Dehydro-3-deoxy-6-phospho-D-gluconate <=> D-Glyceraldehyde 3-phosphate + Pyruvate (R05605, EC 4.1.2.14). Catalysed by 2-dehydro-3-deoxyphosphogluconate aldolase / (4S)-4-hydroxy-2-oxoglutarate aldolase: ACWT_6686.

## Reaction sequence 67 (genes listed for only part of it)
Step 1: L-Tyrosine <=> 3-(4-Hydroxyphenyl)pyruvate. L-Tyrosine + 2-Oxoglutarate <=> 3-(4-Hydroxyphenyl)pyruvate + L-Glutamate (R00734, EC 2.6.1.1, 2.6.1.9). Catalysed by aspartate aminotransferase: ACWT_2833, ACWT_5951; histidinol-phosphate aminotransferase: ACWT_1185, ACWT_1658, ACWT_6066, ACWT_7899.
Step 2: 3-(4-Hydroxyphenyl)pyruvate <=> Homogentisate. 3-(4-Hydroxyphenyl)pyruvate + Oxygen <=> Homogentisate + CO2 (R02521, EC 1.13.11.27). Catalysed by 4-hydroxyphenylpyruvate dioxygenase: ACWT_7897.
Step 3: Homogentisate <=> 4-Maleylacetoacetate. Homogentisate + Oxygen <=> 4-Maleylacetoacetate (R02519, EC 1.13.11.5). Catalysed by homogentisate 1,2-dioxygenase: ACWT_1952.
Step 4: 4-Maleylacetoacetate <=> 4-Fumarylacetoacetate. Reaction R03181. No gene is listed for this step.
Step 5: 4-Fumarylacetoacetate <=> Acetoacetate + Fumarate. Acetoacetate + Fumarate <=> 4-Fumarylacetoacetate + H2O (R01364, EC 3.7.1.2). Catalysed by fumarylacetoacetase: ACWT_1950.

## Reaction sequence 68 (genes listed for only part of it)
Step 1: Sulfate <=> Adenylyl sulfate. ATP + Sulfate <=> Diphosphate + Adenylyl sulfate (R00529, EC 2.7.7.4). Catalysed by sulfate adenylyltransferase subunit 1: ACWT_7651; sulfate adenylyltransferase subunit 2: ACWT_7652; sulfate adenylyltransferase: ACWT_0798.
Step 2: Adenylyl sulfate <=> 3'-Phosphoadenylyl sulfate. Reaction R00509. No gene is listed for this step.
Step 3: 3'-Phosphoadenylyl sulfate <=> Sulfite. Thioredoxin + 3'-Phosphoadenylyl sulfate <=> Thioredoxin disulfide + Sulfite + Adenosine 3',5'-bisphosphate (R02021, EC 1.8.4.8). Catalysed by phosphoadenosine phosphosulfate reductase: ACWT_7430.
Step 4: Sulfite <=> Hydrogen sulfide. Hydrogen sulfide + 3 NADP+ + 3 H2O <=> Sulfite + 3 NADPH + 3 H+ (R00858, EC 1.8.1.2). Catalysed by sulfite reductase (NADPH) flavoprotein alpha-component: ACWT_8066. Alternatively: Hydrogen sulfide + 6 Oxidized ferredoxin + 3 H2O <=> Sulfite + 6 Reduced ferredoxin + 6 H+ (R00859, EC 1.8.7.1). Catalysed by sulfite reductase (ferredoxin): ACWT_7432.

## Reaction sequence 69 (genes listed for only part of it)
Step 1: GTP <=> (8S)-3',8-Cyclo-7,8-dihydroguanosine 5'-triphosphate. GTP + S-Adenosyl-L-methionine + Reduced acceptor <=> (8S)-3',8-Cyclo-7,8-dihydroguanosine 5'-triphosphate + 5'-Deoxyadenosine + L-Methionine + Acceptor (R09394, EC 4.1.99.22). Catalysed by GTP 3',8-cyclase: ACWT_8190.
Step 2: (8S)-3',8-Cyclo-7,8-dihydroguanosine 5'-triphosphate <=> Precursor Z. (8S)-3',8-Cyclo-7,8-dihydroguanosine 5'-triphosphate + H2O <=> Precursor Z + Diphosphate (R11372, EC 4.6.1.17). Catalysed by cyclic pyranopterin monophosphate synthase: ACWT_8202.
Step 3: Precursor Z <=> Molybdopterin. Precursor Z + 2 Thiocarboxy-[sulfur-carrier protein] <=> Molybdopterin + 2 Sulfur-carrier protein (R09395, EC 2.8.1.12). Catalysed by molybdopterin synthase catalytic subunit: ACWT_8199.
Step 4: Molybdopterin <=> Adenylated molybdopterin. Reaction R09726. No gene is listed for this step.
Step 5: Adenylated molybdopterin <=> Molybdoenzyme molybdenum cofactor. Adenylated molybdopterin + Molybdate <=> Molybdoenzyme molybdenum cofactor + AMP + H2O (R09735, EC 2.10.1.1). Catalysed by molybdopterin molybdotransferase: ACWT_7679, ACWT_8200.

## Reaction sequence 70 (genes listed for only part of it)
Step 1: L-Glutamate + L-Cysteine <=> gamma-L-Glutamyl-L-cysteine. ATP + L-Glutamate + L-Cysteine <=> ADP + Orthophosphate + gamma-L-Glutamyl-L-cysteine (R00894, EC 6.3.2.2). Catalysed by glutamate---cysteine ligase: ACWT_2177, ACWT_6294; glutamate---cysteine ligase / carboxylate-amine ligase: ACWT_0244, ACWT_0247, ACWT_2123, ACWT_3844, ACWT_4563, ACWT_4628, ACWT_7396.
Step 2: New starting compound: L-Histidine <=> Hercynine. L-Histidine + 3 S-Adenosyl-L-methionine + H+ <=> Hercynine + 3 S-Adenosyl-L-homocysteine (R01169, EC 2.1.1.44). Catalysed by L-histidine Nalpha-methyltransferase: ACWT_6291.
Step 3: gamma-L-Glutamyl-L-cysteine + Hercynine <=> gamma-L-Glutamyl-S-(hercyn-2-yl)-L-cysteine S-oxide. Hercynine + gamma-L-Glutamyl-L-cysteine + Oxygen <=> gamma-L-Glutamyl-S-(hercyn-2-yl)-L-cysteine S-oxide + H2O (R11013, EC 1.14.99.50). Catalysed by gamma-glutamyl hercynylcysteine S-oxide synthase: ACWT_6293.
Step 4: gamma-L-Glutamyl-S-(hercyn-2-yl)-L-cysteine S-oxide <=> S-(Hercyn-2-yl)-L-cysteine S-oxide. gamma-L-Glutamyl-S-(hercyn-2-yl)-L-cysteine S-oxide + H2O <=> S-(Hercyn-2-yl)-L-cysteine S-oxide + L-Glutamate (R11021, EC 3.5.1.118). Catalysed by gamma-glutamyl hercynylcysteine S-oxide hydrolase: ACWT_6292.
Step 5: S-(Hercyn-2-yl)-L-cysteine S-oxide <=> Ergothioneine. Reaction R11023. No gene is listed for this step.

## Reaction sequence 71
Step 1: Chorismate <=> Prephenate (R01715, EC 5.4.99.5). Catalysed by chorismate mutase: ACWT_0770.
Step 2: Prephenate <=> Phenylpyruvate. Prephenate <=> Phenylpyruvate + H2O + CO2 (R01373, EC 4.2.1.51). Catalysed by prephenate dehydratase: ACWT_8173.
Step 3: Phenylpyruvate <=> L-Phenylalanine. L-Phenylalanine + 2-Oxoglutarate <=> Phenylpyruvate + L-Glutamate (R00694, EC 2.6.1.1, 2.6.1.9). Catalysed by aspartate aminotransferase: ACWT_2833, ACWT_5951; histidinol-phosphate aminotransferase: ACWT_1185, ACWT_1658, ACWT_6066, ACWT_7899.

## Reaction sequence 72 (genes listed for only part of it)
Step 1: L-Arginine <=> Agmatine. L-Arginine <=> Agmatine + CO2 (R00566, EC 4.1.1.19). Catalysed by arginine decarboxylase: ACWT_3408, ACWT_4597; arginine decarboxylase: ACWT_1925.
Step 2: Agmatine <=> Putrescine. Agmatine + H2O <=> Putrescine + Urea (R01157, EC 3.5.3.11). Catalysed by agmatinase: ACWT_6247.
Step 3: New starting compound: S-Adenosyl-L-methionine <=> S-Adenosylmethioninamine. S-Adenosyl-L-methionine + H+ <=> S-Adenosylmethioninamine + CO2 (R00178, EC 4.1.1.50). Catalysed by S-adenosylmethionine decarboxylase: ACWT_1063.
Step 4: S-Adenosylmethioninamine + Putrescine <=> Spermidine. Reaction R01920. No gene is listed for this step.

## Reaction sequence 73 (genes listed for only part of it)
Step 1: Tetrahydrofolate <=> 5,10-Methylenetetrahydrofolate. 5,10-Methylenetetrahydrofolate + Glycine + H2O <=> Tetrahydrofolate + L-Serine (R00945, EC 2.1.2.1). Catalysed by glycine hydroxymethyltransferase: ACWT_0494, ACWT_7324.
Step 2: 5,10-Methylenetetrahydrofolate <=> 5,10-Methenyltetrahydrofolate. 5,10-Methylenetetrahydrofolate + NADP+ <=> 5,10-Methenyltetrahydrofolate + NADPH (R01220, EC 1.5.1.5). Catalysed by methylenetetrahydrofolate dehydrogenase (NADP+) / methenyltetrahydrofolate cyclohydrolase: ACWT_6969.
Step 3: 5,10-Methenyltetrahydrofolate <=> 10-Formyltetrahydrofolate. 5,10-Methenyltetrahydrofolate + H2O <=> 10-Formyltetrahydrofolate + H+ (R01655, EC 3.5.4.9). Catalysed by methylenetetrahydrofolate dehydrogenase (NADP+) / methenyltetrahydrofolate cyclohydrolase: ACWT_6969.
Step 4: 10-Formyltetrahydrofolate <=> Tetrahydrofolate. Reaction R00943. No gene is listed for this step.

## Reaction sequence 74 (genes listed for only part of it)
Step 1: L-Histidine <=> Urocanate. L-Histidine <=> Urocanate + Ammonia (R01168, EC 4.3.1.3). Catalysed by histidine ammonia-lyase: ACWT_1054.
Step 2: Urocanate <=> 4-Imidazolone-5-propanoate. 4-Imidazolone-5-propanoate <=> Urocanate + H2O (R02914, EC 4.2.1.49). Catalysed by urocanate hydratase: ACWT_1058.
Step 3: 4-Imidazolone-5-propanoate <=> N-Formimino-L-glutamate. 4-Imidazolone-5-propanoate + H2O <=> N-Formimino-L-glutamate (R02288, EC 3.5.2.7). Catalysed by imidazolonepropionase: ACWT_1055.
Step 4: N-Formimino-L-glutamate <=> N-Formyl-L-glutamate. Reaction R02286. No gene is listed for this step.
Step 5: N-Formyl-L-glutamate <=> L-Glutamate. Reaction R00525. No gene is listed for this step.

## Reaction sequence 75
Step 1: Propanoyl-CoA <=> (S)-Methylmalonyl-CoA. ATP + Propanoyl-CoA + HCO3- <=> ADP + Orthophosphate + (S)-Methylmalonyl-CoA (R01859, EC 6.4.1.3). Catalysed by acetyl-CoA/propionyl-CoA/long-chain acyl-CoA carboxylase, biotin carboxylase, biotin carboxyl carrier protein: ACWT_7596; acetyl-CoA/propionyl-CoA carboxylase carboxyl transferase subunit: ACWT_1400; propionyl-CoA/long-chain acyl-CoA carboxylase carboxyl transferase subunit: ACWT_7588.
Step 2: (S)-Methylmalonyl-CoA <=> (R)-Methylmalonyl-CoA. (R)-Methylmalonyl-CoA <=> (S)-Methylmalonyl-CoA (R02765, EC 5.1.99.1). Catalysed by methylmalonyl-CoA/ethylmalonyl-CoA epimerase: ACWT_7289.
Step 3: (R)-Methylmalonyl-CoA <=> Succinyl-CoA (R00833, EC 5.4.99.2). Catalysed by methylmalonyl-CoA mutase, N-terminal domain: ACWT_7607.

## Reaction sequence 76 (genes listed for only part of it)
Step 1: Pyruvate <=> (R)-2-Methylmalate. Reaction R07399. No gene is listed for this step.
Step 2: (R)-2-Methylmalate <=> 2-Methylmaleate. (R)-2-Methylmalate <=> 2-Methylmaleate + H2O (R03896, EC 4.2.1.35). Catalysed by 3-isopropylmalate/(R)-2-methylmalate dehydratase large subunit: ACWT_7217; 3-isopropylmalate/(R)-2-methylmalate dehydratase small subunit: ACWT_7216.
Step 3: 2-Methylmaleate <=> D-erythro-3-Methylmalate. 2-Methylmaleate + H2O <=> D-erythro-3-Methylmalate (R03898, EC 4.2.1.35). Catalysed by 3-isopropylmalate/(R)-2-methylmalate dehydratase large subunit: ACWT_7217; 3-isopropylmalate/(R)-2-methylmalate dehydratase small subunit: ACWT_7216.
Step 4: D-erythro-3-Methylmalate <=> 2-Oxobutanoate. 2-Oxobutanoate + CO2 + NADH + H+ <=> D-erythro-3-Methylmalate + NAD+ (R00994, EC 1.1.1.85). Catalysed by 3-isopropylmalate dehydrogenase: ACWT_7236.

## Reaction sequence 77 (genes listed for only part of it)
Step 1: GMP <=> Guanosine. GMP + H2O <=> Guanosine + Orthophosphate (R01227, EC 3.1.3.5). Catalysed by 5'-nucleotidase: ACWT_0563, ACWT_0771; 5'-nucleotidase: ACWT_1798; 5'/3'-nucleotidase: ACWT_1391.
Step 2: Guanosine <=> Guanine. Guanosine + Orthophosphate <=> Guanine + alpha-D-Ribose 1-phosphate (R02147, EC 2.4.2.1). Catalysed by purine-nucleoside phosphorylase: ACWT_8006.
Step 3: Guanine <=> Xanthine. Reaction R01676. No gene is listed for this step.
Step 4: Xanthine <=> Urate. Reaction R02103 (ACWT_2769, ACWT_2770, ACWT_2771), as in step 7 of reaction sequence 24.

## Reaction sequence 78 (genes listed for only part of it)
Step 1: 5-(2-Hydroxyethyl)-4-methylthiazole <=> 4-Methyl-5-(2-phosphooxyethyl)thiazole. Reaction R04448. No gene is listed for this step.
Step 2: New starting compound: 4-Amino-5-hydroxymethyl-2-methylpyrimidine <=> 4-Amino-2-methyl-5-(phosphooxymethyl)pyrimidine. ATP + 4-Amino-5-hydroxymethyl-2-methylpyrimidine <=> ADP + 4-Amino-2-methyl-5-(phosphooxymethyl)pyrimidine (R03471, EC 2.7.1.49). Catalysed by hydroxymethylpyrimidine/phosphomethylpyrimidine kinase: ACWT_0705.
Step 3: 4-Amino-2-methyl-5-(phosphooxymethyl)pyrimidine <=> 4-Amino-5-hydroxymethyl-2-methylpyrimidine diphosphate. Reaction R04509 (ACWT_0705), as in step 7 of reaction sequence 62.
Step 4: 4-Amino-5-hydroxymethyl-2-methylpyrimidine diphosphate + 4-Methyl-5-(2-phosphooxyethyl)thiazole <=> Thiamin monophosphate. 4-Amino-5-hydroxymethyl-2-methylpyrimidine diphosphate + 4-Methyl-5-(2-phosphooxyethyl)thiazole <=> Diphosphate + Thiamin monophosphate (R03223, EC 2.5.1.3). Catalysed by thiamine-phosphate pyrophosphorylase: ACWT_0700, ACWT_0704.

## Reaction sequence 79 (genes listed for only part of it)
Step 1: 3-Phospho-D-glycerate <=> 3-Phosphonooxypyruvate. 3-Phospho-D-glycerate + NAD+ <=> 3-Phosphonooxypyruvate + NADH + H+ (R01513, EC 1.1.1.95). Catalysed by D-3-phosphoglycerate dehydrogenase / 2-oxoglutarate reductase: ACWT_1165, ACWT_4037, ACWT_7238.
Step 2: 3-Phosphonooxypyruvate <=> O-Phospho-L-serine. O-Phospho-L-serine + 2-Oxoglutarate <=> 3-Phosphonooxypyruvate + L-Glutamate (R04173, EC 2.6.1.52). Catalysed by phosphoserine aminotransferase: ACWT_0433.
Step 3: O-Phospho-L-serine <=> L-Serine. Reaction R00582. No gene is listed for this step.

## Reaction sequence 80 (genes listed for only part of it)
Step 1: Nitrate <=> Nitrite. Reaction R00791 or R00794 or R00796 or R00798. No gene is listed for this step.
Step 2: Nitrite <=> Ammonia. Ammonia + 3 NAD+ + 2 H2O <=> Nitrite + 3 NADH + 3 H+ (R00787, EC 1.7.1.4). Catalysed by nitrite reductase [NAD(P)H] small subunit: ACWT_2443; nitrite reductase [NAD(P)H] large subunit: ACWT_2442. Alternatively: Ammonia + 3 NADP+ + 2 H2O <=> Nitrite + 3 NADPH + 3 H+ (R00789, EC 1.7.1.4). Catalysed by nitrite reductase [NAD(P)H] small subunit: ACWT_2443; nitrite reductase [NAD(P)H] large subunit: ACWT_2442.

## Reaction sequence 81
Step 1: Starch <=> D-Glucose 1-phosphate. Starch + Orthophosphate <=> Amylose + D-Glucose 1-phosphate (R02111, EC 2.4.1.1). Catalysed by glycogen phosphorylase: ACWT_6789; 4-alpha-glucanotransferase: ACWT_3546, ACWT_7451.
Step 2: D-Glucose 1-phosphate <=> D-Glucose 6-phosphate (R08639, EC 5.4.2.2). Catalysed by phosphoglucomutase: ACWT_2676.

## Reaction sequence 82 (genes listed for only part of it)
Step 1: L-Ornithine <=> D-Ornithine. Reaction R00672. No gene is listed for this step.
Step 2: D-Ornithine + Citrate <=> N5-Citryl-D-ornithine. D-Ornithine + Citrate + ATP <=> N5-Citryl-D-ornithine + AMP + Diphosphate (R12353, EC 6.3.2.58). Catalysed by D-ornithine---citrate ligase: ACWT_4240.
Step 3: N5-Citryl-D-ornithine + Citrate <=> Staphyloferrin A. N5-Citryl-D-ornithine + Citrate + ATP <=> Staphyloferrin A + AMP + Diphosphate (R12354, EC 6.3.2.57). Catalysed by staphyloferrin A synthase: ACWT_4239.

## Further reactions
- Acetoacetyl-[acp] <=> (3R)-3-Hydroxybutanoyl-[acyl-carrier protein]. (3R)-3-Hydroxybutanoyl-[acyl-carrier protein] + NADP+ <=> Acetoacetyl-[acp] + NADPH + H+ (R04533, EC 1.1.1.100). Catalysed by 3-oxoacyl-[acyl-carrier protein] reductase: ACWT_1771, ACWT_2292, ACWT_2730, ACWT_2777, ACWT_3772, ACWT_5367, ACWT_5604, ACWT_7387, ACWT_7700.
- Butyryl-[acp] + Malonyl-[acyl-carrier protein] <=> 3-Oxohexanoyl-[acp]. Butyryl-[acp] + Malonyl-[acyl-carrier protein] <=> 3-Oxohexanoyl-[acp] + CO2 + Acyl-carrier protein (R04952, EC 2.3.1.179). Catalysed by 3-oxoacyl-[acyl-carrier-protein] synthase II: ACWT_1401, ACWT_4898, ACWT_6015.
- 3-Oxohexanoyl-[acp] <=> (3R)-3-Hydroxyhexanoyl-[acyl-carrier protein]. (3R)-3-Hydroxyhexanoyl-[acyl-carrier protein] + NADP+ <=> 3-Oxohexanoyl-[acp] + NADPH + H+ (R04953, EC 1.1.1.100). Catalysed by 3-oxoacyl-[acyl-carrier protein] reductase: ACWT_1771, ACWT_2292, ACWT_2730, ACWT_2777, ACWT_3772, ACWT_5367, ACWT_5604, ACWT_7387, ACWT_7700.
- Hexanoyl-[acp] + Malonyl-[acyl-carrier protein] <=> 3-Oxooctanoyl-[acp]. Hexanoyl-[acp] + Malonyl-[acyl-carrier protein] <=> 3-Oxooctanoyl-[acp] + CO2 + Acyl-carrier protein (R04957, EC 2.3.1.179). Catalysed by 3-oxoacyl-[acyl-carrier-protein] synthase II: ACWT_1401, ACWT_4898, ACWT_6015.
- 3-Oxooctanoyl-[acp] <=> (3R)-3-Hydroxyoctanoyl-[acyl-carrier protein]. (3R)-3-Hydroxyoctanoyl-[acyl-carrier protein] + NADP+ <=> 3-Oxooctanoyl-[acp] + NADPH + H+ (R04536, EC 1.1.1.100). Catalysed by 3-oxoacyl-[acyl-carrier protein] reductase: ACWT_1771, ACWT_2292, ACWT_2730, ACWT_2777, ACWT_3772, ACWT_5367, ACWT_5604, ACWT_7387, ACWT_7700.
- Octanoyl-[acp] + Malonyl-[acyl-carrier protein] <=> 3-Oxodecanoyl-[acp]. Octanoyl-[acp] + Malonyl-[acyl-carrier protein] <=> 3-Oxodecanoyl-[acp] + CO2 + Acyl-carrier protein (R04960, EC 2.3.1.179). Catalysed by 3-oxoacyl-[acyl-carrier-protein] synthase II: ACWT_1401, ACWT_4898, ACWT_6015.
- 3-Oxodecanoyl-[acp] <=> (3R)-3-Hydroxydecanoyl-[acyl-carrier protein]. (3R)-3-Hydroxydecanoyl-[acyl-carrier protein] + NADP+ <=> 3-Oxodecanoyl-[acp] + NADPH (R04534, EC 1.1.1.100). Catalysed by 3-oxoacyl-[acyl-carrier protein] reductase: ACWT_1771, ACWT_2292, ACWT_2730, ACWT_2777, ACWT_3772, ACWT_5367, ACWT_5604, ACWT_7387, ACWT_7700.
- Decanoyl-[acp] + Malonyl-[acyl-carrier protein] <=> 3-Oxododecanoyl-[acp]. Decanoyl-[acp] + Malonyl-[acyl-carrier protein] <=> 3-Oxododecanoyl-[acp] + CO2 + Acyl-carrier protein (R04963, EC 2.3.1.179). Catalysed by 3-oxoacyl-[acyl-carrier-protein] synthase II: ACWT_1401, ACWT_4898, ACWT_6015.
- 3-Oxododecanoyl-[acp] <=> (3R)-3-Hydroxydodecanoyl-[acyl-carrier protein]. (3R)-3-Hydroxydodecanoyl-[acyl-carrier protein] + NADP+ <=> 3-Oxododecanoyl-[acp] + NADPH + H+ (R04964, EC 1.1.1.100). Catalysed by 3-oxoacyl-[acyl-carrier protein] reductase: ACWT_1771, ACWT_2292, ACWT_2730, ACWT_2777, ACWT_3772, ACWT_5367, ACWT_5604, ACWT_7387, ACWT_7700.
- Dodecanoyl-[acyl-carrier protein] + Malonyl-[acyl-carrier protein] <=> 3-Oxotetradecanoyl-[acp]. Dodecanoyl-[acyl-carrier protein] + Malonyl-[acyl-carrier protein] <=> 3-Oxotetradecanoyl-[acp] + CO2 + Acyl-carrier protein (R04726, EC 2.3.1.179). Catalysed by 3-oxoacyl-[acyl-carrier-protein] synthase II: ACWT_1401, ACWT_4898, ACWT_6015.
- 3-Oxotetradecanoyl-[acp] <=> (3R)-3-Hydroxytetradecanoyl-[acyl-carrier protein]. (3R)-3-Hydroxytetradecanoyl-[acyl-carrier protein] + NADP+ <=> 3-Oxotetradecanoyl-[acp] + NADPH + H+ (R04566, EC 1.1.1.100). Catalysed by 3-oxoacyl-[acyl-carrier protein] reductase: ACWT_1771, ACWT_2292, ACWT_2730, ACWT_2777, ACWT_3772, ACWT_5367, ACWT_5604, ACWT_7387, ACWT_7700.
- Tetradecanoyl-[acp] + Malonyl-[acyl-carrier protein] <=> 3-Oxohexadecanoyl-[acp]. Tetradecanoyl-[acp] + Malonyl-[acyl-carrier protein] <=> 3-Oxohexadecanoyl-[acp] + CO2 + Acyl-carrier protein (R04968, EC 2.3.1.179). Catalysed by 3-oxoacyl-[acyl-carrier-protein] synthase II: ACWT_1401, ACWT_4898, ACWT_6015.
- 3-Oxohexadecanoyl-[acp] <=> (3R)-3-Hydroxypalmitoyl-[acyl-carrier protein]. (3R)-3-Hydroxypalmitoyl-[acyl-carrier protein] + NADP+ <=> 3-Oxohexadecanoyl-[acp] + NADPH + H+ (R04543, EC 1.1.1.100). Catalysed by 3-oxoacyl-[acyl-carrier protein] reductase: ACWT_1771, ACWT_2292, ACWT_2730, ACWT_2777, ACWT_3772, ACWT_5367, ACWT_5604, ACWT_7387, ACWT_7700.
- (25R)-3alpha,7alpha,12alpha-Trihydroxy-5beta-cholestan-26-oyl-CoA <=> (25S)-3alpha,7alpha,12alpha-Trihydroxy-5beta-cholestan-26-oyl-CoA (R08734, EC 5.1.99.4). Catalysed by alpha-methylacyl-CoA racemase: ACWT_2372.
- (25R)-3alpha,7alpha-Dihydroxy-5beta-cholestanoyl-CoA <=> (25S)-3alpha,7alpha-Dihydroxy-5beta-cholestanoyl-CoA (R08739, EC 5.1.99.4). Catalysed by alpha-methylacyl-CoA racemase: ACWT_2372.
- 3-Oxopropanoate <=> 3-Hydroxypropanoate. 3-Hydroxypropanoate + NADP+ <=> 3-Oxopropanoate + NADPH + H+ (R09289, EC 1.1.1.-). Catalysed by 3-hydroxypropanoate dehydrogenase: ACWT_8041.
- 3-Hydroxypropionyl-CoA <=> Propenoyl-CoA. 3-Hydroxypropionyl-CoA <=> Propenoyl-CoA + H2O (R03045, EC 4.2.1.17). Catalysed by enoyl-CoA hydratase: ACWT_7273; 3-hydroxyacyl-CoA dehydrogenase / enoyl-CoA hydratase / 3-hydroxybutyryl-CoA epimerase: ACWT_2373.
- 7,9,12-Octaketide intermediate 3 <=> Octaketide bicyclic intermediate. 7,9,12-Octaketide intermediate 3 <=> Octaketide bicyclic intermediate + H2O (R09305, EC 4.-.-.-). Catalysed by cyclase: ACWT_2832.
- Long-chain trans-2-enoyl-[acyl-carrier protein] => Long-chain acyl-[acyl-carrier protein]. Long-chain acyl-[acyl-carrier protein] + NAD+ <=> Long-chain trans-2-enoyl-[acyl-carrier protein] + NADH + H+ (R13261, EC 1.3.1.118). Catalysed by meromycolic acid enoyl-[acyl-carrier protein] reductase: ACWT_1796.
- Very-long-chain trans-2-enoyl-[acyl-carrier protein] => Very-long-chain acyl-[acyl-carrier protein]. Very-long-chain acyl-[acyl-carrier protein] + NAD+ <=> Very-long-chain trans-2-enoyl-[acyl-carrier protein] + NADH + H+ (R13265, EC 1.3.1.118). Catalysed by meromycolic acid enoyl-[acyl-carrier protein] reductase: ACWT_1796.
- Ultra-long-chain mono-unsaturated trans-2-enoyl-[acyl-carrier protein] <=> Ultra-long-chain mono-unsaturated acyl-[acyl-carrier protein]. Ultra-long-chain mono-unsaturated acyl-[acyl-carrier protein] + NAD+ <=> Ultra-long-chain mono-unsaturated trans-2-enoyl-[acyl-carrier protein] + NADH + H+ (R13269, EC 1.3.1.118). Catalysed by meromycolic acid enoyl-[acyl-carrier protein] reductase: ACWT_1796.
- Ultra-long-chain di-unsaturated trans-2-enoyl-[acyl-carrier protein] <=> Ultra-long-chain di-unsaturated acyl-[acyl-carrier protein]. Ultra-long-chain di-unsaturated acyl-[acyl-carrier protein] + NAD+ <=> Ultra-long-chain di-unsaturated trans-2-enoyl-[acyl-carrier protein] + NADH + H+ (R13273, EC 1.3.1.118). Catalysed by meromycolic acid enoyl-[acyl-carrier protein] reductase: ACWT_1796.
- 2-Hydroxymuconate <=> gamma-Oxalocrotonate (R03966, EC 5.3.2.6). Catalysed by 4-oxalocrotonate tautomerase: ACWT_4125.
- 2-Hydroxy-5-methyl-cis,cis-muconate <=> 2-Oxo-5-methyl-cis-muconate (R05389, EC 5.3.2.6). Catalysed by 4-oxalocrotonate tautomerase: ACWT_4125.
- OPC8-CoA <=> trans-2-Enoyl-OPC8-CoA. OPC8-CoA + FAD <=> trans-2-Enoyl-OPC8-CoA + FADH2 (R07888, EC 1.3.3.6). Catalysed by acyl-CoA oxidase: ACWT_5439.
- 3-Oxo-OPC8-CoA <=> OPC6-CoA. OPC6-CoA + Acetyl-CoA <=> CoA + 3-Oxo-OPC8-CoA (R07891, EC 2.3.1.16). Catalysed by acetyl-CoA acyltransferase: ACWT_4156, ACWT_6959.

The pathway described above: Metabolic pathways - Actinoplanes sp. SE50
KEGG pathway acts01100
